AGORA2 Actinobacillus pleuropneumoniae serovar 2 str 4226: Glycine, serine, alanine, and threonine metabolism
Organism: Actinobacillus pleuropneumoniae serovar 2 str 4226
18 reactions and 21 genes.

1. O3-acetyl-L-serine:pyrazole 1-(2-amino-2-carboxyethyl)transferase (ALSPT)
   O-Acetyl-L-serine + Pyrazole <=> Acetate + beta-Pyrazol-1-ylalanine + H+  (cytosol)
   Genes: WP_005602993.1

2. L-2-amino-3-oxobutanoate decarboxylation (spontaneous) (AOBUTDs), EC 1.1.1.381
   L-2-amino-3-oxobutanoic acid + H+ => ammonioacetone + CO2  (cytosol)
   Genes: WP_005601704.1

3. aspartate kinase, irreversible (ASPKi)
   L-aspartate + ATP => 4-Phospho-L-aspartate + ADP  (cytosol)
   Genes: 754254.4.1138.peg or 754254.4.714.peg

4. aspartate-semialdehyde dehydrogenase (ASAD), EC 1.2.1.11
   L-Aspartate 4-semialdehyde + NADP+ + phosphate <=> 4-Phospho-L-aspartate + H+ + NADPH  (cytosol)
   Genes: 754254.4.1297_2.peg or 754254.4.151_2.peg

5. choline dehydrogenase (CHOLD), EC 1.1.1.-, 1.1.1.1
   Choline + NAD+ => betaine aldehyde + H+ + NADH  (cytosol)
   Genes: APP2_RS00275 or APP2_RS10090

6. glycine cleavage complex (GCCb), EC 2.1.2.10
   S-Aminomethyldihydrolipoylprotein + 5,6,7,8-Tetrahydrofolate => Dihydrolipolprotein + 5,10-Methylenetetrahydrofolate + Ammonium  (cytosol)
   Genes: WP_005601567.1

7. Glycine Hydroxymethyltransferase, Reversible (GHMT2r), EC 2.1.2.1
   L-serine + 5,6,7,8-Tetrahydrofolate <=> Glycine + H2O + 5,10-Methylenetetrahydrofolate  (cytosol)
   Genes: 754254.4.1396.peg

8. glycerate dehydrogenase (GLYD), EC 1.1.1.29
   H+ + 3-hydroxypyruvate + NADH <=> D-glycerate + NAD+  (cytosol)
   Genes: APP2_RS00700 or WP_005618651.1 or APP2_RS00700

9. Glycerate dehydrogenase (NADP) (GLYDy), EC 1.1.1.79, 1.1.1.81
   H+ + 3-hydroxypyruvate + NADPH <=> D-glycerate + NADP+  (cytosol)
   Genes: APP2_RS00700 or APP2_RS00700

10. homoserine dehydrogenase (NADH) (HSDx), EC 1.1.1.3
   L-homoserine + NAD+ <=> L-Aspartate 4-semialdehyde + H+ + NADH  (cytosol)
   Genes: 754254.4.1138_1.peg

11. homoserine dehydrogenase (NADPH) (HSDy), EC 1.1.1.3
   L-homoserine + NADP+ <=> L-Aspartate 4-semialdehyde + H+ + NADPH  (cytosol)
   Genes: 754254.4.1138.peg

12. homoserine kinase (HSK), EC 2.7.1.39
   ATP + L-homoserine => ADP + H+ + O-phosphonato-L-homoserine(2-)  (cytosol)
   Genes: 754254.4.1139_6.peg

13. Threonine Synthase (THRS), EC 4.2.3.1
   H2O + O-phosphonato-L-homoserine(2-) => phosphate + L-threonine  (cytosol)
   Genes: 754254.4.1378.peg or 754254.4.853.peg

14. L-Threonine Deaminase (THRD_L), EC 4.3.1.19
   L-threonine => 2-Oxobutanoate + Ammonium  (cytosol)
   Genes: 754254.4.806_3.peg

15. O-carbamoyl-L-serine ammonia-lyase (decarboxylating; pyruvate-forming) (OCSERAL)
   H2O + H+ + O-Carbamoyl-L-serine <=> CO2 + 2 Ammonium + Pyruvate  (cytosol)
   Genes: WP_005619105.1

16. 3-Phospho-D-glycerateNAD+ 2-oxidoreductase (PGCDr), EC 1.1.1.95
   3-Phospho-D-glycerate + NAD+ <=> 3-phosphonatooxypyruvate(3-) + H+ + NADH  (cytosol)
   Genes: 754254.4.803.peg

17. Phosphoserine Transaminase (PSERT), EC 2.6.1.52
   3-phosphonatooxypyruvate(3-) + L-glutamate => 2-Oxoglutarate + O-Phospho-L-serine  (cytosol)
   Genes: 754254.4.724_2.peg

18. Phosphoserine Phosphatase (L-Serine) (PSP_L), EC 3.1.3.3
   H2O + O-Phospho-L-serine => phosphate + L-serine  (cytosol)
   Genes: 754254.4.1303_4.peg